Cardiolipin Biosynthesis CL(16:0/18:1(11Z)/18:1(11Z)/22:6(4Z,7Z,10Z,13Z,16Z,19Z)) (SMP0068621, PW069634)

Organism: Mus musculus
Category: Metabolite Pathway / Metabolic
Propagated by homology from SMP0027172

Steps
1. NADH + Dihydroxyacetone phosphate + Hydrogen Ion => NAD + Glycerol 3-phosphate; enzyme: Glycerol-3-phosphate dehydrogenase [NAD(+)], cytoplasmic (Gpd1)
2. Palmityl-CoA + Glycerol 3-phosphate => Coenzyme A + LPA(16:0/0:0); enzyme: Glycerol-3-phosphate acyltransferase 1, mitochondrial (Gpam)
3. LPA(16:0/0:0) + cis-Vaccenoyl-CoA => Coenzyme A + PA(16:0/18:1(11Z)); enzyme: 1-acyl-sn-glycerol-3-phosphate acyltransferase epsilon (Agpat5)
4. Transport: PA(16:0/18:1(11Z)) [Mitochondrial Outer Membrane] => PA(16:0/18:1(11Z)) [Mitochondrial Inner Membrane]
5. Cytidine triphosphate + PA(16:0/18:1(11Z)) => CDP-DG(16:0/18:1(11Z)) + Pyrophosphate; enzyme: Phosphatidate cytidylyltransferase 2 (Cds2); EC 2.7.7.41
6. CDP-DG(16:0/18:1(11Z)) + Glycerol 3-phosphate => Cytidine monophosphate + PGP(16:0/18:1(11Z)); enzyme: CDP-diacylglycerol--glycerol-3-phosphate 3-phosphatidyltransferase, mitochondrial (Pgs1); EC 2.7.8.5
7. Water + PGP(16:0/18:1(11Z)) => PG(16:0/18:1(11Z)) + Phosphate; enzyme: Phosphatidylglycerophosphatase and protein-tyrosine phosphatase 1 (Ptpmt1)
8. CDP-DG(18:1(11Z)/22:6(4Z,7Z,10Z,13Z,16Z,19Z)) + PG(16:0/18:1(11Z)) => Cytidine monophosphate + CL(16:0/18:1(11Z)/18:1(11Z)/22:6(4Z,7Z,10Z,13Z,16Z,19Z)); enzyme: Cardiolipin synthase (CMP-forming) (Crls1)

Linked pathways
Glycolysis via Dihydroxyacetone phosphate

Proteins
Glycerol-3-phosphate acyltransferase 1, mitochondrial (Gpam, Q61586); Phosphatidylglycerophosphatase and protein-tyrosine phosphatase 1 (Ptpmt1, Q66GT5); CDP-diacylglycerol--glycerol-3-phosphate 3-phosphatidyltransferase, mitochondrial (Pgs1, Q8BHF7); Phosphatidate cytidylyltransferase 2 (Cds2, Q99L43); 1-acyl-sn-glycerol-3-phosphate acyltransferase epsilon (Agpat5, Q9D1E8); Cardiolipin synthase (CMP-forming) (Crls1, Q80ZM8); Glycerol-3-phosphate dehydrogenase [NAD(+)], cytoplasmic (Gpd1, P13707)

Metabolites
CDP-DG(16:0/18:1(11Z)); CDP-DG(18:1(11Z)/22:6(4Z,7Z,10Z,13Z,16Z,19Z)); CL(16:0/18:1(11Z)/18:1(11Z)/22:6(4Z,7Z,10Z,13Z,16Z,19Z)); Coenzyme A; Cytidine monophosphate; Cytidine triphosphate; Dihydroxyacetone phosphate; Glycerol 3-phosphate; Hydrogen Ion; LPA(16:0/0:0); NAD; NADH; PA(16:0/18:1(11Z)); PG(16:0/18:1(11Z)); PGP(16:0/18:1(11Z)); Palmityl-CoA; Phosphate; Pyrophosphate; Water; cis-Vaccenoyl-CoA

Summary
Cardiolipin (CL) is an important component of the inner mitochondrial membrane where it constitutes about 20% of the total lipid composition. It is essential for the optimal function of numerous enzymes that are involved in mitochondrial energy metabolism (Wikipedia). Cardiolipin biosynthesis occurs mainly in the mitochondria, but there also exists an alternative synthesis route for CDP-diacylglycerol that takes place in the endoplasmic reticulum. This second route may supplement this pathway. All membrane-localized enzymes are coloured dark green in the image. First, dihydroxyacetone phosphate (or glycerone phosphate) from glycolysis is used by the cytosolic enzyme glycerol-3-phosphate dehydrogenase [NAD(+)] to synthesize sn-glycerol 3-phosphate. Second, the mitochondrial outer membrane enzyme glycerol-3-phosphate acyltransferase esterifies an acyl-group to the sn-1 position of sn-glycerol 3-phosphate to form 1-acyl-sn-glycerol 3-phosphate (lysophosphatidic acid or LPA). Third, the enzyme 1-acyl-sn-glycerol-3-phosphate acyltransferase converts LPA into phosphatidic acid (PA or 1,2-diacyl-sn-glycerol 3-phosphate) by esterifying an acyl-group to the sn-2 position of the glycerol backbone. PA is then transferred to the inner mitochondrial membrane to continue cardiolipin synthesis. Fourth, magnesium-dependent phosphatidate cytidylyltransferase catalyzes the conversion of PA into CDP-diacylglycerol. Fifth, CDP-diacylglycerol--glycerol-3-phosphate 3-phosphatidyltransferase synthesizes phosphatidylglycerophosphate (PGP). Sixth, phosphatidylglycerophosphatase and protein-tyrosine phosphatase dephosphorylates PGP to form phosphatidylglycerol (PG). Last, cardiolipin synthase catalyzes the synthesis of cardiolipin by transferring a phosphatidyl group from a second CDP-diacylglycerol to PG. It requires a divalent metal cation cofactor.

References
PMID 22409430